One subsystem of Gut microbiome atlas model msp_1188, a genome-scale metabolic model of Ruminococcaceae bacterium CIM:MAG 577 (metagenomic species pangenome msp_1188): 6 reactions.
The model file names no subsystems; reactions are grouped by the subsystem or pathway that their identifiers have in BiGG, VMH, KEGG or MetaCyc, so a group may be only a fragment of its pathway.

1. 2-Hydroxybutyrate:NAD+ oxidoreductase, EC 1.1.1.27
   NADH + H+ + 2-Oxobutyrate → NAD + 2-Hydroxybutyrate  (cytosol)

2. Propane-1,2-diol:NAD+ oxidoreductase, EC 1.1.1.77
   NADH + H+ + L-Lactaldehyde → NAD + 1,2-Propanediol  (cytosol)

3. 2-Hydroxybutane-1,2,3-tricarboxylate hydro-lyase, EC 4.2.1.79
   2-Methylcitrate ⇌ H2O + cis-2-Methylaconitate  (cytosol)

4. Acetyl-CoA:formate C-acetyltransferase, EC 2.3.1.54
   CoA + 2-Oxobutyrate → Formate + Propionyl-CoA  (cytosol)

5. acetyl-CoA:phosphate acetyltransferase, EC 2.3.1.8
   Phosphate + H+ + Propionyl-CoA ⇌ CoA + Propionyl phosphate  (cytosol)

6. ATP:acetate phosphotransferase, EC 2.7.2.1, 2.7.2.15
   ADP + Propionyl phosphate → ATP + H+ + Propionate  (cytosol)

Subsystem: Propanoate metabolism